One subsystem of Lactobacillus salivarius strain KLW001 (Tjmoutinho/Lactobacillus), a genome-scale metabolic model of Ligilactobacillus salivarius: 3 reactions and 2 genes.
The model file names no subsystems; reactions are grouped by the subsystem or pathway that their identifiers have in BiGG, VMH, KEGG or MetaCyc, so a group may be only a fragment of its pathway.

- H2O + NADP + 5-(2'-Formylethyl)-4,6-dihydroxypicolinate <-> NADPH + 2 H+ + 5-(2'-Carboxyethyl)-4,6-dihydroxypicolinate in the cytosol. rxn03366 (EC 1.2.1.-), encoded by 1624__SBML_DOTJSBML_DOT__peg_._2049.
- H2O + NAD + 5-(2'-Formylethyl)-4,6-dihydroxypicolinate <-> NADH + 2 H+ + 5-(2'-Carboxyethyl)-4,6-dihydroxypicolinate in the cytosol. rxn03365 (EC 1.2.1.-), encoded by 1624__SBML_DOTJSBML_DOT__peg_._2049.
- H2O + Indole-3-acetamide -> NH3 + Indoleacetate in the cytosol. Indole-3-acetamide amidohydrolase (EC 3.5.1.4), encoded by 1624__SBML_DOTJSBML_DOT__peg_._544.

Subsystem: Tryptophan metabolism